Pentose phosphate pathway in an organism or community that the file does not name
Subsystem of Dino_base (Unsaif/metabolic_modelling_advancements), a genome-scale metabolic model of an organism or community that the file does not name. It holds 11 reactions and 9 genes.
The model file names no subsystems; reactions are grouped by the subsystem or pathway that their identifiers have in BiGG, VMH, KEGG or MetaCyc, so a group may be only a fragment of its pathway.

1. Sedoheptulose 1,7-bisphosphate D-glyceraldehyde-3-phosphate-lyase (FBA3), EC 4.1.2.13
   Sedoheptulose 1,7-bisphosphate <=> Dihydroxyacetone phosphate + D-Erythrose 4-phosphate  (cytosol)
   Genes: WP_012178824.1

2. Transaldolase (TALA), EC 2.2.1.2
   Glyceraldehyde 3-phosphate + Sedoheptulose 7-phosphate <=> D-Erythrose 4-phosphate + D-Fructose 6-phosphate  (cytosol)
   Genes: WP_012178597.1

3. Transketolase (TKT2), EC 2.2.1.1
   D-Erythrose 4-phosphate + D-Xylulose 5-phosphate <=> D-Fructose 6-phosphate + Glyceraldehyde 3-phosphate  (cytosol)
   Genes: WP_044027705.1

4. Transketolase (TKT1), EC 2.2.1.1
   Alpha-D-Ribose 5-phosphate + D-Xylulose 5-phosphate <=> Glyceraldehyde 3-phosphate + Sedoheptulose 7-phosphate  (cytosol)
   Genes: WP_044027705.1

5. Beta-D-Glucose-6-phosphate NADP+ 1-oxoreductase (G6PBDH), EC 1.1.1.49
   Nicotinamide adenine dinucleotide phosphate + Beta D glucose 6 phosphate => 6-phospho-D-glucono-1,5-lactone + H+ + Nicotinamide adenine dinucleotide phosphate - reduced  (cytosol)
   Genes: WP_012178356.1

6. Glucose 6-phosphate dehydrogenase (G6PDH2r), EC 1.1.1.49
   D-Glucose 6-phosphate + Nicotinamide adenine dinucleotide phosphate <=> 6-phospho-D-glucono-1,5-lactone + H+ + Nicotinamide adenine dinucleotide phosphate - reduced  (cytosol)
   Genes: WP_012178356.1

7. 6-phosphogluconolactonase (PGL), EC 3.1.1.31
   6-phospho-D-glucono-1,5-lactone + H2O => 6-Phospho-D-gluconate + H+  (cytosol)
   Genes: WP_012178355.1

8. 6-phosphogluconate dehydratase (EDD), EC 4.2.1.12
   6-Phospho-D-gluconate => 2-Dehydro-3-deoxy-D-gluconate 6-phosphate + H2O  (cytosol)
   Genes: WP_012178441.1

9. 2-dehydro-3-deoxy-phosphogluconate aldolase (EDA), EC 4.1.2.55
   2-Dehydro-3-deoxy-D-gluconate 6-phosphate => Glyceraldehyde 3-phosphate + Pyruvate  (cytosol)
   Genes: WP_012178440.1

10. Ribose-5-phosphate isomerase (RPI), EC 5.3.1.6
   Alpha-D-Ribose 5-phosphate <=> D-Ribulose 5-phosphate  (cytosol)
   Genes: WP_012179399.1

11. Ribulose 5-phosphate 3-epimerase (RPE), EC 5.1.3.1
   D-Ribulose 5-phosphate <=> D-Xylulose 5-phosphate  (cytosol)
   Genes: WP_012179667.1

Genes: WP_012178440.1, WP_012178441.1, WP_012178824.1, WP_012178356.1, WP_012178355.1, WP_012179667.1, WP_012179399.1, WP_012178597.1, WP_044027705.1